One subsystem of AGORA2 Salmonella enterica subsp enterica serovar Agona str 35 H 08, a genome-scale metabolic model of Salmonella enterica subsp enterica serovar Agona str 35 H 08, version 2.01: 16 reactions and 21 genes.

- 2-Deoxy-5-hydroxymethylcytidine-5-diphosphate + ATP <-> 2-Deoxy-5-hydroxymethylcytidine-5-triphosphate + ADP in the cytosol. ATP:2-deoxy-5-hydroxymethylcytidine-5-diphosphate phosphotransferase, encoded by WP_000963846.1.
- cytosine + H2O + H+ -> Ammonium + uracil in the cytosol. Cytosine Deaminase (EC 3.5.4.1), encoded by WP_001180680.1 or SA35_RS15810. Rhea 20608; KEGG R00974; MetaNetX MNXR96927.
- phosphate + Uridine <-> alpha-D-Ribose 1-phosphate + uracil in the cytosol. Pyrimidine-Nucleoside Phosphorylase (Uracil) (EC 2.4.2.2, 2.4.2.3), encoded by WP_001182428.1 or WP_000045169.1 or SA35_RS26180. Rhea 24391; KEGG R01876; MetaNetX MNXR103377.
- dCTP + 2 H2O -> dUMP + Ammonium + Diphosphate in the cytosol. dCTP aminohydrolase (dUMP-forming), encoded by SA35_RS18865 or WP_000553527.1. MetaNetX MNXR93919.
- dUMP + H2O -> Deoxyuridine + phosphate in the cytosol. 5-Nucleotidase (dUMP) (EC 3.1.3.5, 3.1.3.89), encoded by (SA35_RS25665 or SA35_RS12430 or SA35_RS22745) or SA35_RS08000. Rhea 29358; KEGG R02102; MetaNetX MNXR102028.
- 5,6-dihydrouracil + H2O -> N-carbamoyl-beta-alaninate + H+ in the cytosol. Dihydropyrimidinase (5, 6-Dihydrouracil) (EC 3.5.2.2), encoded by SA35_RS20370. Rhea 16124; KEGG R02269; MetaNetX MNXR97432.
- 5,6-dihydrothymine + H2O -> 3-Ureidoisobutyrate + H+ in the cytosol. Dihydropyrimidinase (Dihydrothymine) (EC 3.5.2.2), encoded by SA35_RS20370. MetaNetX MNXR97433.
- dUTP + H2O -> dUMP + H+ + Diphosphate in the cytosol. DUTP Diphosphatase (EC 3.6.1.-, 3.6.1.23, 3.6.1.9), encoded by (WP_000976078.1 or SA35_RS24515) or (WP_001747665.1 or WP_001281933.1 or SA35_RS27180). Rhea 10251; KEGG R02100; MetaNetX MNXR97822.
- 5-Methylcytosine + H2O + H+ -> Ammonium + Thymine in the cytosol. 5-Methylcytosine aminohydrolase (EC 3.5.4.1), encoded by WP_001180680.1 or SA35_RS15810. MetaNetX MNXR83288.
- phosphate + Thymidine <-> 2-Deoxy-D-ribose 1-phosphate + Thymine in the cytosol. Thymidine Phosphorylase (EC 2.4.2.2, 2.4.2.4), encoded by WP_000477840.1 or SA35_RS25350. KEGG R01570; MetaNetX MNXR104887.
- H2O + UMP -> phosphate + Uridine in the cytosol. 5-Nucleotidase (UMP) (EC 3.1.3.5), encoded by SA35_RS22745 or SA35_RS12430 or SA35_RS25665. Rhea 29362; KEGG R00963; MetaNetX MNXR102032.
- dCMP + H2O -> Deoxycytidine + phosphate in the cytosol. 5-Nucleotidase (dCMP) (EC 3.1.3.5, 3.1.3.89), encoded by SA35_RS22745 or SA35_RS12430 or SA35_RS25665. Rhea 29366; KEGG R01664; MetaNetX MNXR102033.
- Deoxycytidine + H2O + H+ -> Deoxyuridine + Ammonium in the cytosol. Deoxycytidine Deaminase (EC 3.5.4.5), encoded by (WP_000553527.1 or SA35_RS18865) or SA35_RS12665. Rhea 13436; KEGG R02485; MetaNetX MNXR97207.
- CMP + H2O -> Cytidine + phosphate in the cytosol. 5-Nucleotidase (CMP) (EC 3.1.3.5, 3.1.3.91), encoded by SA35_RS22745 or SA35_RS12430 or SA35_RS25665. Rhea 29370; KEGG R00511; MetaNetX MNXR102034.
- Cytidine + H2O + H+ -> Ammonium + Uridine in the cytosol. Cytidine Deaminase (EC 3.5.4.5), encoded by (SA35_RS18865 or WP_000553527.1) or SA35_RS12665. Rhea 16072; KEGG R01878; MetaNetX MNXR97039.
- dTMP + H2O -> phosphate + Thymidine in the cytosol. 5-Nucleotidase (dTMP) (EC 3.1.3.35, 3.1.3.5, 3.1.3.89), encoded by SA35_RS25665 or SA35_RS12430 or SA35_RS22745. Rhea 11083; KEGG R01569; MetaNetX MNXR102035.

Subsystem: Pyrimidine catabolism